Tryptophan metabolism in Alteromonas macleodii
Subsystem of MIT1002_PriorityList_SEED_model (C-CoMP-STC/GEM-mit1002), a genome-scale metabolic model of Alteromonas macleodii. It holds 6 reactions and 9 genes.
The model file names no subsystems; reactions are grouped by the subsystem or pathway that their identifiers have in BiGG, VMH, KEGG or MetaCyc, so a group may be only a fragment of its pathway.

reaction | equation | compartment | EC | gene rule | PMID
3-Hydroxy-L-kynurenine hydrolase | H2O + 3-Hydroxy-L-kynurenine => L-Alanine + H+ + 3-Hydroxyanthranilate | cytosol_0 | 3.7.1.3 | MIT1002_01673 | -
Hydorogen-peroxide:hydrogen-peroxide oxidoreductase | 4 O2 + 2 3-Hydroxyanthranilate => 2 H2O2 + 2 H+ + 2 O2- + Cinnavalininate | cytosol_0 | 1.11.1.21, 1.11.1.6 | MIT1002_02464 or MIT1002_03530 or MIT1002_03345 or MIT1002_00461 or MIT1002_02513 | -
rxn02989 | 2-Amino-3-carboxymuconate semialdehyde => H2O + Quinolinate | cytosol_0 | - | unknown gene | -
Indole-3-acetamide amidohydrolase | H2O + Indole-3-acetamide => NH3 + Indoleacetate | cytosol_0 | 3.5.1.4 | MIT1002_03954 | -
L-tryptophan:oxygen 2,3-oxidoreductase (decyclizing) | O2 + L-Tryptophan => N-Formylkynurenine | cytosol_0 | 1.13.11.11, 1.13.11.52 | MIT1002_01154 | -
2 aminomuconate aminohydrolase | H2O + H+ + o-Aminomuconate <=> NH3 + 4-Oxalocrotonate | cytosol_0 | 3.5.99.5 | MIT1002_01595 | -